Glycine, serine and threonine metabolism in Pseudomonas putida KT2440
Subsystem of PPU_AU1 (Devlin-Moyer/macaw), a genome-scale metabolic model of Pseudomonas putida KT2440. It holds 3 reactions and 5 genes.
The model file names no subsystems; reactions are grouped by the subsystem or pathway that their identifiers have in BiGG, VMH, KEGG or MetaCyc, so a group may be only a fragment of its pathway.

reaction | equation | compartment | EC | gene rule | PMID
DABAAT | 2-Oxoglutarate + 2 H+ + L-2,4-Diaminobutanoate <=> L-Glutamate + L-Aspartate 4-semialdehyde | cytoplasm | 2.6.1.76 | PP_2800 or PP_4223 | -
BETALDHx: Betaine-aldehyde dehydrogenase | H2O + Nicotinamide adenine dinucleotide + Betaine aldehyde => Glycine betaine + 2 H+ + Nicotinamide adenine dinucleotide - reduced | cytoplasm | 1.2.1.8 | PP_5063 | -
SER_AL: SER AL | L-Serine <=> Pyruvate + H+ + Ammonia | cytoplasm | 4.3.1.15, 4.3.1.17, 4.3.1.19 | PP_3446 or PP_5149 | -

Genes: PP_2800, PP_4223, PP_5063, PP_3446, PP_5149